Pathway: DNA replication - Pseudomonas putida NBRC 14164
KEGG pathway ppun03030
Organism: Pseudomonas putida NBRC 14164 (Prokaryotes > Bacteria > other Gammaproteobacteria > Pseudomonas)
Projected from a reference pathway through KEGG orthologs, so not all of it need apply to this organism.
Class: Genetic Information Processing > Replication and repair

A complex network of interacting proteins and enzymes is required for DNA replication. Generally, DNA replication follows a multistep enzymatic pathway. At the DNA replication fork, a DNA helicase (DnaB or MCM complex) precedes the DNA synthetic machinery and unwinds the duplex parental DNA in cooperation with the SSB or RPA. On the leading strand, replication occurs continuously in a 5 to 3 direction, whereas on the lagging strand, DNA replication occurs discontinuously by synthesis and joining of short Okazaki fragments. In prokaryotes, the leading strand replication apparatus consists of a DNA polymerase (pol III core), a sliding clamp (beta), and a clamp loader (gamma delta complex). The DNA primase (DnaG) is needed to form RNA primers. Normally, during replication of the lagging-strand DNA template, an RNA primer is removed either by an RNase H or by the 5 to 3 exonuclease activity of DNA pol I, and the DNA ligase joins the Okazaki fragments. In eukaryotes, three DNA polymerases (alpha, delta, and epsilon) have been identified. DNA primase forms a permanent complex with DNA polymerase alpha. PCNA and RFC function as a clamp and a clamp loader. FEN 1 and RNase H1 remove the RNA from the Okazaki fragments and DNA ligase I joins the DNA.

Genes
* PP4_03840: putative exonuclease [K02342; EC 2.7.7.7]
* dnaQ (PP4_16150): DNA polymerase III epsilon subunit [K02342; EC 2.7.7.7]
* PP4_47510: putative exonuclease [K02342; EC 2.7.7.7]
* dnaE (PP4_41610): DNA polymerase III alpha subunit [K02337; EC 2.7.7.7]
* dnaX (PP4_15030): DNA polymerase III gamma/tau subunit [K02343; EC 2.7.7.7]
* holB (PP4_38680): DNA polymerase III delta' subunit [K02341; EC 2.7.7.7]
* holA (PP4_48630): DNA polymerase III delta subunit [K02340; EC 2.7.7.7]
* holC (PP4_43300): DNA polymerase III chi subunit [K02339; EC 2.7.7.7]
* dnaN (PP4_00020): DNA polymerase III beta subunit [K02338; EC 2.7.7.7]
* dnaB (PP4_49440): replicative DNA helicase [K02314; EC 5.6.2.3]
* dnaG (PP4_04210): DNA primase [K02316; EC 2.7.7.101]
* ssb (PP4_05180): single-stranded DNA-binding protein [K03111]
* ssb (PP4_18110): single-stranded DNA-binding protein [K03111]
* rnhA (PP4_16140): ribonuclease HI [K03469; EC 3.1.26.4]
* rnhB (PP4_41620): ribonuclease HII [K03470; EC 3.1.26.4]
* polA (PP4_01150): DNA polymerase I [K02335; EC 2.7.7.7]
* ligA (PP4_14930): DNA ligase [K01972; EC 6.5.1.2]
* ligB (PP4_50330): DNA ligase B [K01972; EC 6.5.1.2]
